GCA_025147325.1 (dienerlab/2026_strain_course), a genome-scale metabolic model of an organism or community that the file does not name: subsystems with one or two reactions (part 1 of 3)

glycolate and glyoxylate degradation I
1. glyoxylate carboxy-lyase (dimerizing; tartronate-semialdehyde-forming), EC 4.1.1.47
   H+ + 2 Glyoxalate → CO2 + Tartronate semialdehyde  (cytosol)
   Genes: CP102262_1_3344
2. ATP:(R)-glycerate 2-phosphotransferase, EC 2.7.1.165
   ATP + Glycerate → H+ + ADP + 2-Phospho-D-glycerate  (cytosol)
   Genes: CP102262_1_2558

pyruvate fermentation to acetoin III
1. pyruvate:thiamin diphosphate acetaldehydetransferase (decarboxylating), EC 2.2.1.6
   Pyruvate + H+ + TPP → CO2 + 2-Hydroxyethyl-ThPP  (cytosol)
   Genes: CP102262_1_3344
2. 4-Methyl-2-oxopentanoate decarboxylase, EC 4.1.1.72
   H+ + 4MOP → CO2 + 3-Methylbutanal  (cytosol)

NA-F0F1ATPSYN
1. ATP phosphohydrolase (protein-secreting), EC 7.1.2.2
   H2O + ATP → H+ + ADP + Phosphate  (cytosol)
   Genes: CP102262_1_2167 or CP102262_1_2440 or CP102262_1_1840 or CP102262_1_2744
2. Na+ F1FO ATP synthase, EC 7.2.2.1
   H+ [cytosol] + ADP [cytosol] + Phosphate [cytosol] + 4 Na+ [extracellular space] → H2O [cytosol] + ATP [cytosol] + 4 Na+ [cytosol]
   Genes: CP102262_1_2167 or CP102262_1_2440

PI-ABC-TRANS
1. ATP phosphohydrolase (protein-secreting), EC 7.1.2.2
   H2O + ATP → H+ + ADP + Phosphate  (cytosol)
   Genes: CP102262_1_2167 or CP102262_1_2440 or CP102262_1_1840 or CP102262_1_2744
2. phosphate-transporting ATPase, EC 3.6.3.27, 3.A.1.7.-, 7.3.2.1
   H2O [cytosol] + ATP [cytosol] + Phosphate [extracellular space] → H+ [cytosol] + ADP [cytosol] + 2 Phosphate [cytosol]
   Genes: CP102262_1_1346

arsenate detoxification III (mycothiol)
1. ATP phosphohydrolase (protein-secreting), EC 7.1.2.2
   H2O + ATP → H+ + ADP + Phosphate  (cytosol)
   Genes: CP102262_1_2167 or CP102262_1_2440 or CP102262_1_1840 or CP102262_1_2744
2. arsenite efflux via ATP hydrolysis (periplasm), EC 7.3.2.7
   H2O [cytosol] + ATP [cytosol] + Arsenite [cytosol] → H+ [cytosol] + ADP [cytosol] + Phosphate [cytosol] + Arsenite [extracellular space]
   Genes: CP102262_1_1840

arsenate detoxification II
1. ATP phosphohydrolase (protein-secreting), EC 7.1.2.2
   H2O + ATP → H+ + ADP + Phosphate  (cytosol)
   Genes: CP102262_1_2167 or CP102262_1_2440 or CP102262_1_1840 or CP102262_1_2744
2. arsenite efflux via ATP hydrolysis (periplasm), EC 7.3.2.7
   H2O [cytosol] + ATP [cytosol] + Arsenite [cytosol] → H+ [cytosol] + ADP [cytosol] + Phosphate [cytosol] + Arsenite [extracellular space]
   Genes: CP102262_1_1840

molybdenum cofactor biosynthesis
1. ATP phosphohydrolase (protein-secreting), EC 7.1.2.2
   H2O + ATP → H+ + ADP + Phosphate  (cytosol)
   Genes: CP102262_1_2167 or CP102262_1_2440 or CP102262_1_1840 or CP102262_1_2744
2. ATP phosphohydrolase (molybdate-importing), EC 3.6.3.29, 3.A.1.8.-
   H2O [cytosol] + ATP [cytosol] + Molybdate [extracellular space] → H+ [cytosol] + ADP [cytosol] + Phosphate [cytosol] + Molybdate [cytosol]

roxarsone degradation I
1. ATP phosphohydrolase (protein-secreting), EC 7.1.2.2
   H2O + ATP → H+ + ADP + Phosphate  (cytosol)
   Genes: CP102262_1_2167 or CP102262_1_2440 or CP102262_1_1840 or CP102262_1_2744
2. arsenite efflux via ATP hydrolysis (periplasm), EC 7.3.2.7
   H2O [cytosol] + ATP [cytosol] + Arsenite [cytosol] → H+ [cytosol] + ADP [cytosol] + Phosphate [cytosol] + Arsenite [extracellular space]
   Genes: CP102262_1_1840

PWY-8421
1. ATP phosphohydrolase (protein-secreting), EC 7.1.2.2
   H2O + ATP → H+ + ADP + Phosphate  (cytosol)
   Genes: CP102262_1_2167 or CP102262_1_2440 or CP102262_1_1840 or CP102262_1_2744

PWY-8422
1. ATP phosphohydrolase (protein-secreting), EC 7.1.2.2
   H2O + ATP → H+ + ADP + Phosphate  (cytosol)
   Genes: CP102262_1_2167 or CP102262_1_2440 or CP102262_1_1840 or CP102262_1_2744

PWY-8423
1. ATP phosphohydrolase (protein-secreting), EC 7.1.2.2
   H2O + ATP → H+ + ADP + Phosphate  (cytosol)
   Genes: CP102262_1_2167 or CP102262_1_2440 or CP102262_1_1840 or CP102262_1_2744

PWY2B4Q-9
1. ATP phosphohydrolase (protein-secreting), EC 7.1.2.2
   H2O + ATP → H+ + ADP + Phosphate  (cytosol)
   Genes: CP102262_1_2167 or CP102262_1_2440 or CP102262_1_1840 or CP102262_1_2744

glutathione-peroxide redox reactions
1. glutathione:NAD+ oxidoreductase, EC 1.8.1.7
   NAD + 2 GSH ⇌ H+ + NADH + Oxidized glutathione  (cytosol)
   Genes: CP102262_1_3307
2. glutathione:NADP+ oxidoreductase, EC 1.8.1.7
   2 GSH + NADP ⇌ H+ + Oxidized glutathione + NADPH  (cytosol)
   Genes: CP102262_1_3307

L-glutamine degradation II
1. L-Glutamate:NADP+ oxidoreductase (transaminating), EC 1.4.1.13
   H+ + NADPH + 2-Oxoglutarate + L-Glutamine → NADP + 2 L-Glutamate  (cytosol)
   Genes: (CP102262_1_1360 or CP102262_1_2186) and CP102262_1_2187
2. L-Glutamate:NADP+ oxidoreductase (deaminating), EC 1.4.1.3, 1.4.1.4
   H2O + NADP + L-Glutamate ⇌ H+ + NADPH + 2-Oxoglutarate + NH3  (cytosol)
   Genes: ((CP102262_1_1360 or CP102262_1_2186) and CP102262_1_2187) or CP102262_1_3257 or CP102262_1_3284

cyanate degradation
1. carbonate hydro-lyase (carbon-dioxide-forming), EC 4.2.1.1
   H+ + H2CO3 ⇌ CO2 + H2O  (cytosol)
   Genes: CP102262_1_78 and (CP102262_1_79 or CP102262_1_84) and CP102262_1_85

H2CO3-ANHYDRASE
1. carbonate hydro-lyase (carbon-dioxide-forming), EC 4.2.1.1
   H+ + H2CO3 ⇌ CO2 + H2O  (cytosol)
   Genes: CP102262_1_78 and (CP102262_1_79 or CP102262_1_84) and CP102262_1_85

CO2 fixation into oxaloacetate (anaplerotic)
1. carbonate hydro-lyase (carbon-dioxide-forming), EC 4.2.1.1
   H+ + H2CO3 ⇌ CO2 + H2O  (cytosol)
   Genes: CP102262_1_78 and (CP102262_1_79 or CP102262_1_84) and CP102262_1_85

polyphosphate metabolism
1. polyphosphate kinase, EC 2.7.4.1
   ATP + PPi ⇌ ADP + Triphosphate  (cytosol)
   Genes: CP102262_1_3299
2. polyphosphate kinase, EC 2.7.4.1
   ATP + Phosphate → ADP + PPi  (cytosol)
   Genes: CP102262_1_3299

NAD biosynthesis III (from nicotinamide)
1. ATP:nicotinamide-nucleotide adenylyltransferase, EC 2.7.7.18
   ATP + Nicotinamide ribonucleotide ⇌ NAD + PPi  (cytosol)
   Genes: CP102262_1_3261
2. ATP:nicotinamide-nucleotide adenylyltransferase, EC 2.7.7.18
   ATP + Nicotinate ribonucleotide ⇌ PPi + Deamido-NAD  (cytosol)
   Genes: CP102262_1_3261

NAD salvage pathway IV (from nicotinamide riboside)
1. ATP:nicotinamide-nucleotide adenylyltransferase, EC 2.7.7.18
   ATP + Nicotinamide ribonucleotide ⇌ NAD + PPi  (cytosol)
   Genes: CP102262_1_3261
2. ATP:nicotinamide-nucleotide adenylyltransferase, EC 2.7.7.18
   ATP + Nicotinate ribonucleotide ⇌ PPi + Deamido-NAD  (cytosol)
   Genes: CP102262_1_3261

guadinomine B biosynthesis
1. Carbon-dioxide:ammonia ligase (ADP-forming,carbamate-phosphorylating), EC 6.3.4.16
   CO2 + H2O + 2 ATP + NH3 → 3 H+ + 2 ADP + Phosphate + Carbamoylphosphate  (cytosol)
   Genes: CP102262_1_1125 or CP102262_1_2191

L-methionine degradation I (to L-homocysteine)
1. ATP:L-methionine S-adenosyltransferase, EC 2.5.1.6
   H2O + ATP + L-Methionine → H+ + Phosphate + PPi + S-Adenosyl-L-methionine  (cytosol)
   Genes: CP102262_1_643
2. ATP:L-selenomethione S-adenosyltransferase, EC 2.5.1.6
   H2O + ATP + Selenomethionine → H+ + Phosphate + PPi + Se-Adenosylselenomethionine  (cytosol)
   Genes: CP102262_1_643

S-adenosyl-L-methionine biosynthesis
1. ATP:L-methionine S-adenosyltransferase, EC 2.5.1.6
   H2O + ATP + L-Methionine → H+ + Phosphate + PPi + S-Adenosyl-L-methionine  (cytosol)
   Genes: CP102262_1_643
2. ATP:L-selenomethione S-adenosyltransferase, EC 2.5.1.6
   H2O + ATP + Selenomethionine → H+ + Phosphate + PPi + Se-Adenosylselenomethionine  (cytosol)
   Genes: CP102262_1_643

L-carnitine degradation III
1. (S)-malate:NAD+ oxidoreductase (decarboxylating), EC 1.1.1.38
   NAD + L-Malate → CO2 + Pyruvate + NADH  (cytosol)
   Genes: CP102262_1_3255
2. oxaloacetate carboxy-lyase (pyruvate-forming), EC 1.1.1.40
   H+ + Oxaloacetate → CO2 + Pyruvate  (cytosol)
   Genes: CP102262_1_1468 or CP102262_1_2868 or CP102262_1_3255

L-malate degradation II
1. (S)-malate:NAD+ oxidoreductase (decarboxylating), EC 1.1.1.38
   NAD + L-Malate → CO2 + Pyruvate + NADH  (cytosol)
   Genes: CP102262_1_3255
2. oxaloacetate carboxy-lyase (pyruvate-forming), EC 1.1.1.40
   H+ + Oxaloacetate → CO2 + Pyruvate  (cytosol)
   Genes: CP102262_1_1468 or CP102262_1_2868 or CP102262_1_3255

2-hydroxypenta-2,4-dienoate degradation
1. acetaldehyde:NAD+ oxidoreductase (CoA-acetylating), EC 1.2.1.10
   NAD + CoA + Acetaldehyde ⇌ H+ + NADH + Acetyl-CoA  (cytosol)
2. butanal:NAD+ oxidoreductase (CoA-acylating), EC 1.2.1.10
   NAD + CoA + Butanal ⇌ H+ + NADH + Butyryl-CoA  (cytosol)

triethylamine degradation
1. acetaldehyde:NAD+ oxidoreductase (CoA-acetylating), EC 1.2.1.10
   NAD + CoA + Acetaldehyde ⇌ H+ + NADH + Acetyl-CoA  (cytosol)
2. butanal:NAD+ oxidoreductase (CoA-acylating), EC 1.2.1.10
   NAD + CoA + Butanal ⇌ H+ + NADH + Butyryl-CoA  (cytosol)

2-deoxy-D-ribose degradation I
1. acetaldehyde:NAD+ oxidoreductase (CoA-acetylating), EC 1.2.1.10
   NAD + CoA + Acetaldehyde ⇌ H+ + NADH + Acetyl-CoA  (cytosol)
2. butanal:NAD+ oxidoreductase (CoA-acylating), EC 1.2.1.10
   NAD + CoA + Butanal ⇌ H+ + NADH + Butyryl-CoA  (cytosol)

sulfoacetaldehyde degradation IV
1. acetaldehyde:NAD+ oxidoreductase (CoA-acetylating), EC 1.2.1.10
   NAD + CoA + Acetaldehyde ⇌ H+ + NADH + Acetyl-CoA  (cytosol)
2. butanal:NAD+ oxidoreductase (CoA-acylating), EC 1.2.1.10
   NAD + CoA + Butanal ⇌ H+ + NADH + Butyryl-CoA  (cytosol)

acetate and ATP formation from acetyl-CoA II
1. Acetate:CoA ligase (ADP-forming), EC 6.2.1.13
   ATP + CoA + Acetate ⇌ ADP + Phosphate + Acetyl-CoA  (cytosol)
   Genes: CP102262_1_572
2. Propanoate:CoA ligase (ADP-forming), EC 6.2.1.13
   ATP + CoA + Propionate ⇌ ADP + Phosphate + Propionyl-CoA  (cytosol)
   Genes: CP102262_1_572

sulfoacetaldehyde degradation I
1. acetyl-CoA:phosphate acetyltransferase, EC 2.3.1.8
   Phosphate + Acetyl-CoA ⇌ CoA + Acetylphosphate  (cytosol)
   Genes: CP102262_1_929

sulfolactate degradation II
1. acetyl-CoA:phosphate acetyltransferase, EC 2.3.1.8
   Phosphate + Acetyl-CoA ⇌ CoA + Acetylphosphate  (cytosol)
   Genes: CP102262_1_929

L-alanine degradation II (to D-lactate)
1. L-Glutamate:NAD+ oxidoreductase (deaminating), EC 1.4.1.2
   H2O + NAD + L-Glutamate ⇌ H+ + NADH + 2-Oxoglutarate + NH3  (cytosol)
   Genes: CP102262_1_3257 or CP102262_1_3284
2. (R)-Lactate:NAD+ oxidoreductase, EC 1.1.1.28
   NAD + D-Lactate ⇌ Pyruvate + H+ + NADH  (cytosol)
   Genes: CP102262_1_1901

L-glutamate degradation I
1. L-Glutamate:NAD+ oxidoreductase (deaminating), EC 1.4.1.2
   H2O + NAD + L-Glutamate ⇌ H+ + NADH + 2-Oxoglutarate + NH3  (cytosol)
   Genes: CP102262_1_3257 or CP102262_1_3284

L-glutamate biosynthesis II
1. L-Glutamate:NAD+ oxidoreductase (deaminating), EC 1.4.1.2
   H2O + NAD + L-Glutamate ⇌ H+ + NADH + 2-Oxoglutarate + NH3  (cytosol)
   Genes: CP102262_1_3257 or CP102262_1_3284
2. L-Glutamate:NADP+ oxidoreductase (deaminating), EC 1.4.1.3, 1.4.1.4
   H2O + NADP + L-Glutamate ⇌ H+ + NADPH + 2-Oxoglutarate + NH3  (cytosol)
   Genes: ((CP102262_1_1360 or CP102262_1_2186) and CP102262_1_2187) or CP102262_1_3257 or CP102262_1_3284

L-glutamate degradation V (via hydroxyglutarate)
1. L-Glutamate:NAD+ oxidoreductase (deaminating), EC 1.4.1.2
   H2O + NAD + L-Glutamate ⇌ H+ + NADH + 2-Oxoglutarate + NH3  (cytosol)
   Genes: CP102262_1_3257 or CP102262_1_3284
2. Butyryl-CoA dehydrogenase (Etf complex), EC 1.3.1.109
   2 NADH + 2 Oxidizedferredoxin + Crotonyl-CoA → 2 NAD + Butyryl-CoA + 2 Reducedferredoxin  (cytosol)
   Genes: CP102262_1_3042

4-aminobutanoate degradation V
1. L-Glutamate:NAD+ oxidoreductase (deaminating), EC 1.4.1.2
   H2O + NAD + L-Glutamate ⇌ H+ + NADH + 2-Oxoglutarate + NH3  (cytosol)
   Genes: CP102262_1_3257 or CP102262_1_3284
2. Butyryl-CoA dehydrogenase (Etf complex), EC 1.3.1.109
   2 NADH + 2 Oxidizedferredoxin + Crotonyl-CoA → 2 NAD + Butyryl-CoA + 2 Reducedferredoxin  (cytosol)
   Genes: CP102262_1_3042

L-glutamate degradation X
1. L-Glutamate:NAD+ oxidoreductase (deaminating), EC 1.4.1.2
   H2O + NAD + L-Glutamate ⇌ H+ + NADH + 2-Oxoglutarate + NH3  (cytosol)
   Genes: CP102262_1_3257 or CP102262_1_3284
2. L-Glutamate:NADP+ oxidoreductase (deaminating), EC 1.4.1.3, 1.4.1.4
   H2O + NADP + L-Glutamate ⇌ H+ + NADPH + 2-Oxoglutarate + NH3  (cytosol)
   Genes: ((CP102262_1_1360 or CP102262_1_2186) and CP102262_1_2187) or CP102262_1_3257 or CP102262_1_3284

ethene biosynthesis IV (engineered)
1. L-Glutamate:NAD+ oxidoreductase (deaminating), EC 1.4.1.2
   H2O + NAD + L-Glutamate ⇌ H+ + NADH + 2-Oxoglutarate + NH3  (cytosol)
   Genes: CP102262_1_3257 or CP102262_1_3284

L-glutamate degradation XI (reductive Stickland reaction)
1. L-Glutamate:NAD+ oxidoreductase (deaminating), EC 1.4.1.2
   H2O + NAD + L-Glutamate ⇌ H+ + NADH + 2-Oxoglutarate + NH3  (cytosol)
   Genes: CP102262_1_3257 or CP102262_1_3284
2. Butyryl-CoA dehydrogenase (Etf complex), EC 1.3.1.109
   2 NADH + 2 Oxidizedferredoxin + Crotonyl-CoA → 2 NAD + Butyryl-CoA + 2 Reducedferredoxin  (cytosol)
   Genes: CP102262_1_3042

L-glutamate biosynthesis III
1. L-Glutamate:NADP+ oxidoreductase (deaminating), EC 1.4.1.3, 1.4.1.4
   H2O + NADP + L-Glutamate ⇌ H+ + NADPH + 2-Oxoglutarate + NH3  (cytosol)
   Genes: ((CP102262_1_1360 or CP102262_1_2186) and CP102262_1_2187) or CP102262_1_3257 or CP102262_1_3284

trans-4-hydroxy-L-proline degradation II
1. 2,5-dioxopentanoate:NADP+ 5-oxidoreductase, EC 1.2.1.3
   H2O + NADP + 2,5-Dioxopentanoate ⇌ 2 H+ + NADPH + 2-Oxoglutarate  (cytosol)

L-arabinose degradation III
1. 2,5-dioxopentanoate:NADP+ 5-oxidoreductase, EC 1.2.1.3
   H2O + NADP + 2,5-Dioxopentanoate ⇌ 2 H+ + NADPH + 2-Oxoglutarate  (cytosol)
2. L-Arabinonate hydro-lyase, EC 4.2.1.25
   L-Arabinonate → H2O + 2-Dehydro-3-deoxy-L-pentonate  (cytosol)
   Genes: CP102262_1_3345

D-galacturonate degradation II
1. 2,5-dioxopentanoate:NADP+ 5-oxidoreductase, EC 1.2.1.3
   H2O + NADP + 2,5-Dioxopentanoate ⇌ 2 H+ + NADPH + 2-Oxoglutarate  (cytosol)

D-galactarate degradation II
1. 2,5-dioxopentanoate:NADP+ 5-oxidoreductase, EC 1.2.1.3
   H2O + NADP + 2,5-Dioxopentanoate ⇌ 2 H+ + NADPH + 2-Oxoglutarate  (cytosol)
2. galactarate hydro-lyase (5-dehydro-4-deoxy-D-glucarate-forming), EC 4.2.1.42
   D-Mucic acid → H2O + 5-Dehydro-4-deoxy-D-glucarate  (cytosol)
   Genes: CP102262_1_2132

D-glucarate degradation II
1. 2,5-dioxopentanoate:NADP+ 5-oxidoreductase, EC 1.2.1.3
   H2O + NADP + 2,5-Dioxopentanoate ⇌ 2 H+ + NADPH + 2-Oxoglutarate  (cytosol)

D-glucuronate degradation II
1. 2,5-dioxopentanoate:NADP+ 5-oxidoreductase, EC 1.2.1.3
   H2O + NADP + 2,5-Dioxopentanoate ⇌ 2 H+ + NADPH + 2-Oxoglutarate  (cytosol)

L-lyxonate degradation
1. 2,5-dioxopentanoate:NADP+ 5-oxidoreductase, EC 1.2.1.3
   H2O + NADP + 2,5-Dioxopentanoate ⇌ 2 H+ + NADPH + 2-Oxoglutarate  (cytosol)

D-xylose degradation V
1. 2,5-dioxopentanoate:NADP+ 5-oxidoreductase, EC 1.2.1.3
   H2O + NADP + 2,5-Dioxopentanoate ⇌ 2 H+ + NADPH + 2-Oxoglutarate  (cytosol)

oxalate degradation IV
1. oxalate:oxygen oxidoreductase, EC 1.2.3.4
   2 H+ + O2 + Oxalate → 2 CO2 + H2O2  (cytosol)
   Genes: CP102262_1_2447 or CP102262_1_2834

superoxide radicals degradation
1. Superoxide:superoxide oxidoreductase, EC 1.15.1.1
   2 H+ + 2 O2- → O2 + H2O2  (cytosol)
   Genes: CP102262_1_2502

UDP-alpha-D-glucuronate biosynthesis (from UDP-glucose)
1. UDP-glucose:NAD+ 6-oxidoreductase, EC 1.1.1.22
   H2O + 2 NAD + UDP-glucose ⇌ 3 H+ + 2 NADH + UDPglucuronate  (cytosol)
   Genes: CP102262_1_1665 or CP102262_1_2313 or CP102262_1_2401

teichuronic acid biosynthesis (B. subtilis 168)
1. UDP-glucose:NAD+ 6-oxidoreductase, EC 1.1.1.22
   H2O + 2 NAD + UDP-glucose ⇌ 3 H+ + 2 NADH + UDPglucuronate  (cytosol)
   Genes: CP102262_1_1665 or CP102262_1_2313 or CP102262_1_2401
2. UDP-N-acetyl-D-glucosamine 4-epimerase, EC 5.1.3.2
   UDP-N-acetylglucosamine ⇌ UDP-N-acetyl-D-galactosamine  (cytosol)
   Genes: CP102262_1_2449 or CP102262_1_3189

glycine degradation (Stickland reaction)
1. ATP:acetate phosphotransferase, EC 2.7.2.1
   ATP + Acetate ⇌ ADP + Acetylphosphate  (cytosol)
   Genes: CP102262_1_2229 or CP102262_1_930
2. ATP:propanoate phosphotransferase, EC 2.7.2.15, 2.7.2.1
   ATP + Propionate ⇌ ADP + Propionyl phosphate  (cytosol)
   Genes: CP102262_1_2229 or CP102262_1_930

glycine biosynthesis III
1. L-Alanine:glyoxylate aminotransferase, EC 2.6.1.44
   Glyoxalate + L-Alanine → Pyruvate + Glycine  (cytosol)
   Genes: CP102262_1_1088 or CP102262_1_2124 or CP102262_1_990

L-alanine degradation IV
1. L-Alanine:NAD+ oxidoreductase (deaminating), EC 1.4.1.1
   H2O + NAD + L-Alanine → Pyruvate + H+ + NADH + NH3  (cytosol)
   Genes: CP102262_1_1995

adipate biosynthesis
1. Succinate:CoA ligase (ADP-forming), EC 6.2.1.5
   ATP + CoA + Succinate ⇌ ADP + Phosphate + Succinyl-CoA  (cytosol)
2. Itaconate:CoA ligase (ADP-forming), EC 6.2.1.5
   H+ + ATP + CoA + Itaconate ⇌ ADP + Phosphate + Itaconyl-CoA  (cytosol)

adipate degradation
1. Succinate:CoA ligase (ADP-forming), EC 6.2.1.5
   ATP + CoA + Succinate ⇌ ADP + Phosphate + Succinyl-CoA  (cytosol)
2. Itaconate:CoA ligase (ADP-forming), EC 6.2.1.5
   H+ + ATP + CoA + Itaconate ⇌ ADP + Phosphate + Itaconyl-CoA  (cytosol)

CMP-N-acetylneuraminate biosynthesis II (bacteria)
1. UDP-N-acetyl-D-glucosamine 2-epimerase, EC 5.1.3.14
   H2O + UDP-N-acetylglucosamine → UDP + N-Acetyl-D-mannosamine  (cytosol)

UDP-N-acetyl-D-galactosamine biosynthesis I
1. UDP-N-acetyl-D-glucosamine 4-epimerase, EC 5.1.3.2
   UDP-N-acetylglucosamine ⇌ UDP-N-acetyl-D-galactosamine  (cytosol)
   Genes: CP102262_1_2449 or CP102262_1_3189

UDP-2,3-diacetamido-2,3-dideoxy-alpha-D-mannuronate biosynthesis
1. UDP-N-acetyl-D-glucosamine:NAD+ 6-oxidoreductase, EC 1.1.1.136
   H2O + 2 NAD + UDP-N-acetylglucosamine ⇌ 3 H+ + 2 NADH + UDP-N-acetyl-D-glucosaminouronate  (cytosol)
   Genes: CP102262_1_2423

UDP-N-acetyl-alpha-D-galactosaminuronate biosynthesis
1. UDP-N-acetyl-D-glucosamine:NAD+ 6-oxidoreductase, EC 1.1.1.136
   H2O + 2 NAD + UDP-N-acetylglucosamine ⇌ 3 H+ + 2 NADH + UDP-N-acetyl-D-glucosaminouronate  (cytosol)
   Genes: CP102262_1_2423

6-hydroxymethyl-dihydropterin diphosphate biosynthesis III (Chlamydia)
1. GTP 7,8-8,9-dihydrolase (diphosphate-forming), EC 3.5.4.25
   3 H2O + GTP → 3 H+ + PPi + Formate + 2,5-Diamino-6-(5'-phosphoribosylamino)-4-pyrimidineone  (cytosol)
   Genes: CP102262_1_1087
2. 2-amino-4-hydroxy-6-(D-erythro-1,2,3-trihydroxypropyl)-7,8-dihydropteridine glycolaldehyde-lyase, EC 4.1.2.25
   Dihydroneopterin → Glycolaldehyde + 6-hydroxymethyl dihydropterin  (cytosol)

toxoflavin biosynthesis
1. GTP 7,8-8,9-dihydrolase (diphosphate-forming), EC 3.5.4.25
   3 H2O + GTP → 3 H+ + PPi + Formate + 2,5-Diamino-6-(5'-phosphoribosylamino)-4-pyrimidineone  (cytosol)
   Genes: CP102262_1_1087

ectoine biosynthesis
1. ATP:L-aspartate 4-phosphotransferase, EC 2.7.2.4
   ATP + L-Aspartate ⇌ ADP + 4-Phospho-L-aspartate  (cytosol)
   Genes: CP102262_1_1069 or CP102262_1_1927 or CP102262_1_251
2. L-Aspartate-4-semialdehyde:NADP+ oxidoreductase (phosphorylating), EC 1.2.1.11
   Phosphate + NADP + L-Aspartate4-semialdehyde ⇌ H+ + NADPH + 4-Phospho-L-aspartate  (cytosol)
   Genes: CP102262_1_913

spermidine biosynthesis II
1. ATP:L-aspartate 4-phosphotransferase, EC 2.7.2.4
   ATP + L-Aspartate ⇌ ADP + 4-Phospho-L-aspartate  (cytosol)
   Genes: CP102262_1_1069 or CP102262_1_1927 or CP102262_1_251
2. L-Aspartate-4-semialdehyde:NADP+ oxidoreductase (phosphorylating), EC 1.2.1.11
   Phosphate + NADP + L-Aspartate4-semialdehyde ⇌ H+ + NADPH + 4-Phospho-L-aspartate  (cytosol)
   Genes: CP102262_1_913

PWY-6559-2
1. ATP:L-aspartate 4-phosphotransferase, EC 2.7.2.4
   ATP + L-Aspartate ⇌ ADP + 4-Phospho-L-aspartate  (cytosol)
   Genes: CP102262_1_1069 or CP102262_1_1927 or CP102262_1_251
2. L-Aspartate-4-semialdehyde:NADP+ oxidoreductase (phosphorylating), EC 1.2.1.11
   Phosphate + NADP + L-Aspartate4-semialdehyde ⇌ H+ + NADPH + 4-Phospho-L-aspartate  (cytosol)
   Genes: CP102262_1_913

norspermidine biosynthesis
1. ATP:L-aspartate 4-phosphotransferase, EC 2.7.2.4
   ATP + L-Aspartate ⇌ ADP + 4-Phospho-L-aspartate  (cytosol)
   Genes: CP102262_1_1069 or CP102262_1_1927 or CP102262_1_251
2. L-Aspartate-4-semialdehyde:NADP+ oxidoreductase (phosphorylating), EC 1.2.1.11
   Phosphate + NADP + L-Aspartate4-semialdehyde ⇌ H+ + NADPH + 4-Phospho-L-aspartate  (cytosol)
   Genes: CP102262_1_913

grixazone biosynthesis
1. ATP:L-aspartate 4-phosphotransferase, EC 2.7.2.4
   ATP + L-Aspartate ⇌ ADP + 4-Phospho-L-aspartate  (cytosol)
   Genes: CP102262_1_1069 or CP102262_1_1927 or CP102262_1_251
2. L-Aspartate-4-semialdehyde:NADP+ oxidoreductase (phosphorylating), EC 1.2.1.11
   Phosphate + NADP + L-Aspartate4-semialdehyde ⇌ H+ + NADPH + 4-Phospho-L-aspartate  (cytosol)
   Genes: CP102262_1_913

L-methionine biosynthesis IV
1. ATP:L-aspartate 4-phosphotransferase, EC 2.7.2.4
   ATP + L-Aspartate ⇌ ADP + 4-Phospho-L-aspartate  (cytosol)
   Genes: CP102262_1_1069 or CP102262_1_1927 or CP102262_1_251
2. L-Aspartate-4-semialdehyde:NADP+ oxidoreductase (phosphorylating), EC 1.2.1.11
   Phosphate + NADP + L-Aspartate4-semialdehyde ⇌ H+ + NADPH + 4-Phospho-L-aspartate  (cytosol)
   Genes: CP102262_1_913

platensimycin biosynthesis
1. ATP:L-aspartate 4-phosphotransferase, EC 2.7.2.4
   ATP + L-Aspartate ⇌ ADP + 4-Phospho-L-aspartate  (cytosol)
   Genes: CP102262_1_1069 or CP102262_1_1927 or CP102262_1_251
2. L-Aspartate-4-semialdehyde:NADP+ oxidoreductase (phosphorylating), EC 1.2.1.11
   Phosphate + NADP + L-Aspartate4-semialdehyde ⇌ H+ + NADPH + 4-Phospho-L-aspartate  (cytosol)
   Genes: CP102262_1_913

cremeomycin biosynthesis
1. ATP:L-aspartate 4-phosphotransferase, EC 2.7.2.4
   ATP + L-Aspartate ⇌ ADP + 4-Phospho-L-aspartate  (cytosol)
   Genes: CP102262_1_1069 or CP102262_1_1927 or CP102262_1_251
2. L-Aspartate-4-semialdehyde:NADP+ oxidoreductase (phosphorylating), EC 1.2.1.11
   Phosphate + NADP + L-Aspartate4-semialdehyde ⇌ H+ + NADPH + 4-Phospho-L-aspartate  (cytosol)
   Genes: CP102262_1_913

L-asparagine biosynthesis I
1. L-Aspartate:ammonia ligase (AMP-forming), EC 6.3.5.4
   ATP + NH3 + L-Aspartate → 2 H+ + AMP + PPi + L-Asparagine  (cytosol)
   Genes: CP102262_1_2185 or CP102262_1_3400
2. L-aspartate:L-glutamine amido-ligase (AMP-forming), EC 6.3.5.4
   H2O + ATP + L-Glutamine + L-Aspartate → 2 H+ + AMP + L-Glutamate + PPi + L-Asparagine  (cytosol)
   Genes: CP102262_1_2185

L-asparagine biosynthesis II
1. L-Aspartate:ammonia ligase (AMP-forming), EC 6.3.5.4
   ATP + NH3 + L-Aspartate → 2 H+ + AMP + PPi + L-Asparagine  (cytosol)
   Genes: CP102262_1_2185 or CP102262_1_3400

PWY-8402
1. L-Asparagine amidohydrolase, EC 3.5.1.38, 3.5.1.1
   H2O + L-Asparagine → NH3 + L-Aspartate  (cytosol)
   Genes: CP102262_1_1922 or CP102262_1_252

beta-alanine biosynthesis III
1. L-aspartate 1-carboxy-lyase (beta-alanine-forming), EC 4.1.1.15
   H+ + L-Aspartate → CO2 + beta-Alanine  (cytosol)
   Genes: CP102262_1_1359 or CP102262_1_1993

PWY-8419
1. L-Aspartate ammonia-lyase, EC 4.3.1.1
   L-Aspartate → NH3 + Fumarate  (cytosol)
   Genes: CP102262_1_1922 or CP102262_1_1885 or CP102262_1_252

dissimilatory sulfate reduction I (to hydrogen sufide))
1. ATP:sulfate adenylyltransferase, EC 2.7.7.4
   ATP + Sulfate ⇌ PPi + APS  (cytosol)
   Genes: CP102262_1_1675 and CP102262_1_1676
2. ATP:selenate adenylyltransferase, EC 2.7.7.4
   ATP + Selenate → H+ + PPi + Adenylylselenate  (cytosol)
   Genes: CP102262_1_1675 and CP102262_1_1676

sulfite oxidation III
1. ATP:sulfate adenylyltransferase, EC 2.7.7.4
   ATP + Sulfate ⇌ PPi + APS  (cytosol)
   Genes: CP102262_1_1675 and CP102262_1_1676
2. ATP:selenate adenylyltransferase, EC 2.7.7.4
   ATP + Selenate → H+ + PPi + Adenylylselenate  (cytosol)
   Genes: CP102262_1_1675 and CP102262_1_1676

assimilatory sulfate reduction III
1. ATP:sulfate adenylyltransferase, EC 2.7.7.4
   ATP + Sulfate ⇌ PPi + APS  (cytosol)
   Genes: CP102262_1_1675 and CP102262_1_1676
2. ATP:selenate adenylyltransferase, EC 2.7.7.4
   ATP + Selenate → H+ + PPi + Adenylylselenate  (cytosol)
   Genes: CP102262_1_1675 and CP102262_1_1676

selenate reduction
1. ATP:sulfate adenylyltransferase, EC 2.7.7.4
   ATP + Sulfate ⇌ PPi + APS  (cytosol)
   Genes: CP102262_1_1675 and CP102262_1_1676
2. ATP:selenate adenylyltransferase, EC 2.7.7.4
   ATP + Selenate → H+ + PPi + Adenylylselenate  (cytosol)
   Genes: CP102262_1_1675 and CP102262_1_1676

assimilatory sulfate reduction II
1. ATP:sulfate adenylyltransferase, EC 2.7.7.4
   ATP + Sulfate ⇌ PPi + APS  (cytosol)
   Genes: CP102262_1_1675 and CP102262_1_1676
2. ATP:selenate adenylyltransferase, EC 2.7.7.4
   ATP + Selenate → H+ + PPi + Adenylylselenate  (cytosol)
   Genes: CP102262_1_1675 and CP102262_1_1676

putrescine biosynthesis I
1. L-arginine carboxy-lyase (agmatine-forming), EC 4.1.1.19
   H+ + L-Arginine → CO2 + Agmatine  (cytosol)
   Genes: CP102262_1_794

spermidine biosynthesis III
1. L-arginine carboxy-lyase (agmatine-forming), EC 4.1.1.19
   H+ + L-Arginine → CO2 + Agmatine  (cytosol)
   Genes: CP102262_1_794

arginine dependent acid resistance
1. L-arginine carboxy-lyase (agmatine-forming), EC 4.1.1.19
   H+ + L-Arginine → CO2 + Agmatine  (cytosol)
   Genes: CP102262_1_794

L-arginine degradation III (arginine decarboxylase/agmatinase pathway)
1. L-arginine carboxy-lyase (agmatine-forming), EC 4.1.1.19
   H+ + L-Arginine → CO2 + Agmatine  (cytosol)
   Genes: CP102262_1_794

D-cycloserine biosynthesis
1. acetyl-CoA:L-serine O-acetyltransferase, EC 2.3.1.30
   Acetyl-CoA + L-Serine → CoA + O-Acetyl-L-serine  (cytosol)
   Genes: CP102262_1_620

fosfomycin biosynthesis
1. Phosphoenolpyruvate 2,3-phosphonomutase, EC 5.4.2.9
   Phosphoenolpyruvate ⇌ 3-Phosphonopyruvate  (cytosol)
   Genes: CP102262_1_2550
2. 3-phosphonopyruvate carboxy-lyase, EC 4.1.1.82
   2 H+ + 3-Phosphonopyruvate → CO2 + Phosphonoacetaldehyde  (cytosol)

phosphinothricin tripeptide biosynthesis
1. Phosphoenolpyruvate 2,3-phosphonomutase, EC 5.4.2.9
   Phosphoenolpyruvate ⇌ 3-Phosphonopyruvate  (cytosol)
   Genes: CP102262_1_2550
2. 3-phosphonopyruvate carboxy-lyase, EC 4.1.1.82
   2 H+ + 3-Phosphonopyruvate → CO2 + Phosphonoacetaldehyde  (cytosol)

dehydrophos biosynthesis
1. Phosphoenolpyruvate 2,3-phosphonomutase, EC 5.4.2.9
   Phosphoenolpyruvate ⇌ 3-Phosphonopyruvate  (cytosol)
   Genes: CP102262_1_2550
2. 3-phosphonopyruvate carboxy-lyase, EC 4.1.1.82
   2 H+ + 3-Phosphonopyruvate → CO2 + Phosphonoacetaldehyde  (cytosol)

FR-900098 and FR-33289 antibiotics biosynthesis
1. Phosphoenolpyruvate 2,3-phosphonomutase, EC 5.4.2.9
   Phosphoenolpyruvate ⇌ 3-Phosphonopyruvate  (cytosol)
   Genes: CP102262_1_2550

rhizocticin A and B biosynthesis
1. Phosphoenolpyruvate 2,3-phosphonomutase, EC 5.4.2.9
   Phosphoenolpyruvate ⇌ 3-Phosphonopyruvate  (cytosol)
   Genes: CP102262_1_2550
2. 3-phosphonopyruvate carboxy-lyase, EC 4.1.1.82
   2 H+ + 3-Phosphonopyruvate → CO2 + Phosphonoacetaldehyde  (cytosol)

phosalacine biosynthesis
1. Phosphoenolpyruvate 2,3-phosphonomutase, EC 5.4.2.9
   Phosphoenolpyruvate ⇌ 3-Phosphonopyruvate  (cytosol)
   Genes: CP102262_1_2550
2. 3-phosphonopyruvate carboxy-lyase, EC 4.1.1.82
   2 H+ + 3-Phosphonopyruvate → CO2 + Phosphonoacetaldehyde  (cytosol)

PWY-8067
1. Phosphoenolpyruvate 2,3-phosphonomutase, EC 5.4.2.9
   Phosphoenolpyruvate ⇌ 3-Phosphonopyruvate  (cytosol)
   Genes: CP102262_1_2550
2. 3-phosphonopyruvate carboxy-lyase, EC 4.1.1.82
   2 H+ + 3-Phosphonopyruvate → CO2 + Phosphonoacetaldehyde  (cytosol)

L-tryptophan degradation II (via pyruvate)
1. L-tryptophan indole-lyase (deaminating; pyruvate-forming), EC 4.1.99.1
   H2O + L-Tryptophan → Pyruvate + NH3 + indol  (cytosol)
   Genes: CP102262_1_1579
2. 2-iminopropanoate deaminase, EC 3.5.99.10
   H2O + 2-iminiopropanoate → Pyruvate + NH3  (cytosol)

INDOLE-SALVAGE-PWY
1. L-serine hydro-lyase (adding indole; L-tryptophan-forming), EC 4.2.1.122
   L-Serine + indol → H2O + L-Tryptophan  (cytosol)
   Genes: CP102262_1_2160 or CP102262_1_2820

L-homophenylalanine biosynthesis
1. L-Phenylalanine:2-oxoglutarate aminotransferase, EC 2.6.1.1, 2.6.1.57, 2.6.1.27
   2-Oxoglutarate + L-Phenylalanine ⇌ L-Glutamate + Phenylpyruvate  (cytosol)
   Genes: CP102262_1_1088 or CP102262_1_1564

vancomycin resistance I
1. (R)-Lactate:NAD+ oxidoreductase, EC 1.1.1.28
   NAD + D-Lactate ⇌ Pyruvate + H+ + NADH  (cytosol)
   Genes: CP102262_1_1901

PWY-8274
1. (R)-Lactate:NAD+ oxidoreductase, EC 1.1.1.28
   NAD + D-Lactate ⇌ Pyruvate + H+ + NADH  (cytosol)
   Genes: CP102262_1_1901

D-xylose degradation IV
1. Glycolate:NAD+ oxidoreductase, EC 1.1.1.29
   NAD + Glycolate → H+ + Glyoxalate + NADH  (cytosol)
   Genes: CP102262_1_2647
2. D-Glycerate:NAD+ 2-oxidoreductase, EC 1.1.1.81
   NAD + Glycerate ⇌ H+ + NADH + Hydroxypyruvate  (cytosol)
   Genes: CP102262_1_2647

jadomycin biosynthesis
1. Acetyl-CoA:carbon-dioxide ligase (ADP-forming), EC 6.4.1.2
   ATP + H2CO3 + Acetyl-CoA → H+ + ADP + Phosphate + Malonyl-CoA  (cytosol)
   Genes: CP102262_1_2865

glycine biosynthesis IV
1. L-threonine acetaldehyde-lyase (glycine-forming), EC 4.1.2.48, 4.1.2.5
   L-Threonine → Acetaldehyde + Glycine  (cytosol)
   Genes: CP102262_1_3073
2. L-Allothreonine acetaldehyde-lyase, EC 4.1.2.48, 4.1.2.5
   L-Allothreonine ⇌ Acetaldehyde + Glycine  (cytosol)
   Genes: CP102262_1_3073

CMP-legionaminate biosynthesis I
1. L-glutamine:D-fructose-6-phosphate isomerase (deaminating), EC 2.6.1.16
   L-Glutamine + D-fructose-6-phosphate ⇌ L-Glutamate + D-Glucosamine phosphate  (cytosol)
   Genes: CP102262_1_2188
2. L-glutamine:D-fructose-6-phosphate isomerase (deaminating), EC 2.6.1.16
   L-Glutamine + 6-O-phosphonato-beta-D-fructofuranose ⇌ L-Glutamate + D-Glucosamine phosphate  (cytosol)
   Genes: CP102262_1_2188